output_pathwaytools_UTI89 (PaulineGHG/aucomana): adenine salvage
Organism: an organism or community that the file does not name
3 reactions and 4 genes.

1. probable adenine deaminase
   H+ + adenine + H2O → ammonium + hypoxanthine  (cytosol)
   Genes: UTI89_C4221

2. xanthine-guanine phosphoribosyltransferase
   hypoxanthine + 5-phospho-α-D-ribose 1-diphosphate → IMP + diphosphate  (cytosol)
   Genes: (UTI89_C0278) or (UTI89_C0138)

3. adenine phosphoribosyltransferase
   adenine + 5-phospho-α-D-ribose 1-diphosphate → AMP + diphosphate  (cytosol)
   Genes: UTI89_C0496